2702.332 (emmamglass/bacterialvaginosis_interactions): Propanoate metabolism
Organism: Gardnerella vaginalis
4 reactions and 4 genes.
The model file names no subsystems; reactions are grouped by the subsystem or pathway that their identifiers have in BiGG, VMH, KEGG or MetaCyc, so a group may be only a fragment of its pathway.
Gene identifiers with a prefix, such as gva:HMPREF0424_0623, appear to be sequence matches in KEGG and can belong to other species.

- Propionate + ATP ⇌ Propionyl phosphate + ADP in the cytosol. ATP:propanoate phosphotransferase (EC 2.7.2.1, 2.7.2.15), encoded by gva:HMPREF0424_0623.
- Phosphate + Propionyl-CoA ⇌ CoA + Propionyl phosphate in the cytosol. PTAALT-RXN (EC 2.3.1.-, 2.3.1.222, 2.3.1.8), encoded by gva:HMPREF0424_0624.
- 2-Hydroxybutyrate + NAD ⇌ NADH + H+ + 2-Oxobutyrate in the cytosol. 2-Hydroxybutyrate:NAD+ oxidoreductase (EC 1.1.1.27), encoded by gva:HMPREF0424_0663.
- CoA + 2-Oxobutyrate ⇌ Propionyl-CoA + Formate in the cytosol. 2-Oxobutanoate formate lyase (EC 2.3.1.-, 2.3.1.54), encoded by gva:HMPREF0424_0886.